Pathway: 2-Oxocarboxylic acid metabolism - Lacinutrix sp. 5H-3-7-4
KEGG pathway lan01210
Organism: Lacinutrix sp. 5H-3-7-4 (Prokaryotes > Bacteria > Bacteroidota > Lacinutrix)
The steps and any description are KEGG's general ones. This genome's genes are matched to them by orthology.
Only part of this genome's gene assignments is listed here.
Class: Pathway map

2-Oxocarboxylic acids, also called 2-oxo acids and alpha-keto acids, are the most elementary set of metabolites that includes pyruvate (2-oxopropanoate), 2-oxobutanoate, oxaloacetate (2-oxosuccinate) and 2-oxoglutarate. This diagram illustrates the architecture of chain extension and modification reaction modules for 2-oxocarboxylic acids. The chain extension module RM001 is a tricarboxylic pathway where acetyl-CoA derived carbon is used to extend the chain length by one. The chain modification modules RM002 (including RM032) and RM033, together with a reductive amination step (RC00006 or RC00036), generate basic and branched-chain amino acids, respectively. The modification module RM030 is used in the biosynthesis of glucosinolates, a class of plant secondary metabolites, for conversion to oxime followed by addition of thio-glucose moiety. Furthermore, the chain extension from 2-oxoadipate to 2-oxosuberate is followed by coenzyme B biosynthesis in methonogenic archaea.

Valine/isoleucine biosynthesis, pyruvate => valine / 2-oxobutanoate => isoleucine (module M00019, complete in this genome):
1. Pyruvate => (S)-2-Acetolactate. (S)-2-Acetolactate + CO2 <=> 2 Pyruvate (R00226, EC 2.2.1.6). Catalysed by acetolactate synthase I/II/III large subunit: Lacal_0617; acetolactate synthase I/III small subunit: Lacal_0616.
2. (S)-2-Acetolactate <=> 3-Hydroxy-3-methyl-2-oxobutanoic acid (R05071, EC 1.1.1.86). Catalysed by ketol-acid reductoisomerase: Lacal_0615.
3. 3-Hydroxy-3-methyl-2-oxobutanoic acid => (R)-2,3-Dihydroxy-3-methylbutanoate. (R)-2,3-Dihydroxy-3-methylbutanoate + NADP+ <=> 3-Hydroxy-3-methyl-2-oxobutanoic acid + NADPH + H+ (R04440, EC 1.1.1.86). Catalysed by ketol-acid reductoisomerase: Lacal_0615.
  Alternative to steps 2-3: (S)-2-Acetolactate => (R)-2,3-Dihydroxy-3-methylbutanoate. (R)-2,3-Dihydroxy-3-methylbutanoate + NADP+ <=> (S)-2-Acetolactate + NADPH + H+ (R04439, EC 1.1.1.86). Catalysed by ketol-acid reductoisomerase: Lacal_0615.
4. (R)-2,3-Dihydroxy-3-methylbutanoate => 3-Methyl-2-oxobutanoic acid. (R)-2,3-Dihydroxy-3-methylbutanoate <=> 3-Methyl-2-oxobutanoic acid + H2O (R04441, EC 4.2.1.9). Catalysed by dihydroxy-acid dehydratase: Lacal_0618.
5. 3-Methyl-2-oxobutanoic acid <=> L-Valine. L-Valine + 2-Oxoglutarate <=> 3-Methyl-2-oxobutanoic acid + L-Glutamate (R01214, EC 2.6.1.42). Catalysed by branched-chain amino acid aminotransferase: Lacal_0261, Lacal_1629, Lacal_2147.
6. New starting compound: 2-Oxobutanoate => (S)-2-Aceto-2-hydroxybutanoate. Pyruvate + 2-Oxobutanoate <=> (S)-2-Aceto-2-hydroxybutanoate + CO2 (R08648, EC 2.2.1.6). Catalysed by acetolactate synthase I/II/III large subunit: Lacal_0617; acetolactate synthase I/III small subunit: Lacal_0616.
7. (S)-2-Aceto-2-hydroxybutanoate <=> (R)-3-Hydroxy-3-methyl-2-oxopentanoate (R05069, EC 1.1.1.86). Catalysed by ketol-acid reductoisomerase: Lacal_0615.
8. (R)-3-Hydroxy-3-methyl-2-oxopentanoate => (R)-2,3-Dihydroxy-3-methylpentanoate. (R)-2,3-Dihydroxy-3-methylpentanoate + NADP+ <=> (R)-3-Hydroxy-3-methyl-2-oxopentanoate + NADPH + H+ (R05068, EC 1.1.1.86). Catalysed by ketol-acid reductoisomerase: Lacal_0615.
9. (R)-2,3-Dihydroxy-3-methylpentanoate => (S)-3-Methyl-2-oxopentanoic acid. (R)-2,3-Dihydroxy-3-methylpentanoate <=> (S)-3-Methyl-2-oxopentanoic acid + H2O (R05070, EC 4.2.1.9). Catalysed by dihydroxy-acid dehydratase: Lacal_0618.
10. (S)-3-Methyl-2-oxopentanoic acid <=> L-Isoleucine. L-Isoleucine + 2-Oxoglutarate <=> (S)-3-Methyl-2-oxopentanoic acid + L-Glutamate (R02199, EC 2.6.1.42). Catalysed by branched-chain amino acid aminotransferase: Lacal_0261, Lacal_1629, Lacal_2147.

Citrate cycle, first carbon oxidation, oxaloacetate => 2-oxoglutarate (module M00010, complete in this genome):
1. Oxaloacetate + Acetyl-CoA => Citrate. Citrate + CoA <=> Acetyl-CoA + H2O + Oxaloacetate (R00351, EC 2.3.3.1). Catalysed by citrate synthase: Lacal_0381.
2. Citrate => Isocitrate. Citrate <=> cis-Aconitate + H2O (R01325, EC 4.2.1.3). Catalysed by aconitate hydratase: Lacal_0063; aconitate hydratase 2 / 2-methylisocitrate dehydratase: Lacal_0064. Then: Isocitrate <=> cis-Aconitate + H2O (R01900, EC 4.2.1.3). Catalysed by aconitate hydratase: Lacal_0063; aconitate hydratase 2 / 2-methylisocitrate dehydratase: Lacal_0064. Alternatively: Citrate <=> Isocitrate (R01324, EC 4.2.1.3). Catalysed by aconitate hydratase: Lacal_0063; aconitate hydratase 2 / 2-methylisocitrate dehydratase: Lacal_0064.
3. Isocitrate => 2-Oxoglutarate. Isocitrate + NADP+ <=> Oxalosuccinate + NADPH + H+ (R01899, EC 1.1.1.42). Catalysed by isocitrate dehydrogenase: Lacal_0021. Then: Oxalosuccinate <=> 2-Oxoglutarate + CO2 (R00268, EC 1.1.1.42). Catalysed by isocitrate dehydrogenase: Lacal_0021. Alternatively: Isocitrate + NADP+ <=> 2-Oxoglutarate + CO2 + NADPH + H+ (R00267, EC 1.1.1.42). Catalysed by isocitrate dehydrogenase: Lacal_0021.

Leucine biosynthesis, 2-oxoisovalerate => 2-oxoisocaproate (module M00432, complete in this genome):
1. 3-Methyl-2-oxobutanoic acid + Acetyl-CoA => alpha-Isopropylmalate. alpha-Isopropylmalate + CoA <=> Acetyl-CoA + 3-Methyl-2-oxobutanoic acid + H2O (R01213, EC 2.3.3.13). Catalysed by 2-isopropylmalate synthase: Lacal_0595.
2. alpha-Isopropylmalate => (2R,3S)-3-Isopropylmalate. alpha-Isopropylmalate <=> 2-Isopropylmaleate + H2O (R03968, EC 4.2.1.33). Catalysed by 3-isopropylmalate/(R)-2-methylmalate dehydratase large subunit: Lacal_0596; 3-isopropylmalate/(R)-2-methylmalate dehydratase small subunit: Lacal_0597. Then: (2R,3S)-3-Isopropylmalate <=> 2-Isopropylmaleate + H2O (R04001, EC 4.2.1.33). Catalysed by 3-isopropylmalate/(R)-2-methylmalate dehydratase large subunit: Lacal_0596; 3-isopropylmalate/(R)-2-methylmalate dehydratase small subunit: Lacal_0597.
3. (2R,3S)-3-Isopropylmalate => 4-Methyl-2-oxopentanoate. (2R,3S)-3-Isopropylmalate + NAD+ <=> (2S)-2-Isopropyl-3-oxosuccinate + NADH + H+ (R04426, EC 1.1.1.85). Catalysed by 3-isopropylmalate dehydrogenase: Lacal_0598. Then: 4-Methyl-2-oxopentanoate + CO2 <=> (2S)-2-Isopropyl-3-oxosuccinate (R01652). Non-enzymatic.

Ornithine biosynthesis, glutamate => ornithine (module M00028, partly present):
1. L-Glutamate => N-Acetyl-L-glutamate. Reaction R00259.
2. N-Acetyl-L-glutamate => N-Acetyl-L-glutamate 5-phosphate. ATP + N-Acetyl-L-glutamate <=> ADP + N-Acetyl-L-glutamate 5-phosphate (R02649, EC 2.7.2.8). Catalysed by acetylglutamate kinase: Lacal_0607.
3. N-Acetyl-L-glutamate 5-phosphate => N-Acetyl-L-glutamate 5-semialdehyde. N-Acetyl-L-glutamate 5-semialdehyde + Orthophosphate + NADP+ <=> N-Acetyl-L-glutamate 5-phosphate + NADPH + H+ (R03443, EC 1.2.1.38). Catalysed by N-acetyl-gamma-glutamyl-phosphate reductase: Lacal_0611.
4. N-Acetyl-L-glutamate 5-semialdehyde => N-Acetylornithine. N-Acetylornithine + 2-Oxoglutarate <=> N-Acetyl-L-glutamate 5-semialdehyde + L-Glutamate (R02283, EC 2.6.1.11). Catalysed by acetylornithine/N-succinyldiaminopimelate aminotransferase: Lacal_0206, Lacal_0609.
5. N-Acetylornithine => L-Ornithine. N-Acetylornithine + H2O <=> Acetate + L-Ornithine (R00669, EC 3.5.1.16). Catalysed by acetylornithine deacetylase: Lacal_0606.

Isoleucine biosynthesis, pyruvate => 2-oxobutanoate (module M00535, partly present):
1. Pyruvate => (R)-2-Methylmalate. Reaction R07399.
2. (R)-2-Methylmalate => 2-Methylmaleate. (R)-2-Methylmalate <=> 2-Methylmaleate + H2O (R03896, EC 4.2.1.35). Catalysed by 3-isopropylmalate/(R)-2-methylmalate dehydratase large subunit: Lacal_0596; 3-isopropylmalate/(R)-2-methylmalate dehydratase small subunit: Lacal_0597.
3. 2-Methylmaleate => D-erythro-3-Methylmalate. 2-Methylmaleate + H2O <=> D-erythro-3-Methylmalate (R03898, EC 4.2.1.35). Catalysed by 3-isopropylmalate/(R)-2-methylmalate dehydratase large subunit: Lacal_0596; 3-isopropylmalate/(R)-2-methylmalate dehydratase small subunit: Lacal_0597.
4. D-erythro-3-Methylmalate => 2-Oxobutanoate. 2-Oxobutanoate + CO2 + NADH + H+ <=> D-erythro-3-Methylmalate + NAD+ (R00994, EC 1.1.1.85). Catalysed by 3-isopropylmalate dehydrogenase: Lacal_0598.

Further reactions:
  L-Aspartate => 4-Phospho-L-aspartate. ATP + L-Aspartate <=> ADP + 4-Phospho-L-aspartate (R00480, EC 2.7.2.4). Catalysed by aspartate kinase: Lacal_0780, Lacal_1195.
  4-Phospho-L-aspartate => L-Aspartate 4-semialdehyde. L-Aspartate 4-semialdehyde + Orthophosphate + NADP+ <=> 4-Phospho-L-aspartate + NADPH + H+ (R02291, EC 1.2.1.11). Catalysed by aspartate-semialdehyde dehydrogenase: Lacal_0922.
  Links 2-Oxoglutarate + L-Phenylalanine and L-Glutamate + Phenylpyruvate. L-Phenylalanine + 2-Oxoglutarate <=> Phenylpyruvate + L-Glutamate (R00694, EC 2.6.1.1). Catalysed by aspartate aminotransferase: Lacal_0518, Lacal_1435.
  Links 2-Oxoglutarate + L-Tyrosine and L-Glutamate + 3-(4-Hydroxyphenyl)pyruvate. L-Tyrosine + 2-Oxoglutarate <=> 3-(4-Hydroxyphenyl)pyruvate + L-Glutamate (R00734, EC 2.6.1.1). Catalysed by aspartate aminotransferase: Lacal_0518, Lacal_1435.
  2-Oxoglutarate => Succinyl-CoA. 2-Oxoglutarate + CoA + NAD+ <=> Succinyl-CoA + CO2 + NADH + H+ (R08549, EC 1.2.1.105). Catalysed by 2-oxoglutarate dehydrogenase E1 component: Lacal_0723; dihydrolipoyl dehydrogenase: Lacal_2231, Lacal_2688; 2-oxoglutarate dehydrogenase E2 component (dihydrolipoamide succinyltransferase): Lacal_0179, Lacal_0721, Lacal_1628.
  2-Oxoadipate => Glutaryl-CoA. 2-Oxoadipate + CoA + NAD+ <=> Glutaryl-CoA + CO2 + NADH + H+ (R01933, EC 1.2.1.-). Catalysed by dihydrolipoyl dehydrogenase: Lacal_2231, Lacal_2688; 2-oxoglutarate dehydrogenase E2 component (dihydrolipoamide succinyltransferase): Lacal_0179, Lacal_0721, Lacal_1628.
  Pyruvate => Acetyl-CoA. Pyruvate + CoA + NAD+ <=> Acetyl-CoA + CO2 + NADH + H+ (R00209, EC 1.2.1.104). Catalysed by pyruvate dehydrogenase E1 component subunit alpha: Lacal_1686; pyruvate dehydrogenase E1 component subunit beta: Lacal_1477; dihydrolipoyl dehydrogenase: Lacal_2231, Lacal_2688; pyruvate dehydrogenase E2 component (dihydrolipoyllysine-residue acetyltransferase): Lacal_1687.
  3-Methyl-2-oxobutanoic acid => 2-Methylpropanoyl-CoA. 3-Methyl-2-oxobutanoic acid + CoA + NAD+ <=> 2-Methylpropanoyl-CoA + CO2 + NADH + H+ (R01210, EC 1.2.1.25). Catalysed by dihydrolipoyl dehydrogenase: Lacal_2231, Lacal_2688; 2-oxoisovalerate dehydrogenase E1 component: Lacal_1630, Lacal_2539.
  2-Oxobutanoate <=> (S)-2-Aminobutanoate. (S)-2-Aminobutanoate + 2-Oxoglutarate <=> 2-Oxobutanoate + L-Glutamate (R10991, EC 2.6.1.42). Catalysed by branched-chain amino acid aminotransferase: Lacal_0261, Lacal_1629, Lacal_2147.
  (S)-3-Methyl-2-oxopentanoic acid => (S)-2-Methylbutanoyl-CoA. (S)-3-Methyl-2-oxopentanoic acid + CoA + NAD+ <=> (S)-2-Methylbutanoyl-CoA + CO2 + NADH + H+ (R03171, EC 1.2.1.25). Catalysed by dihydrolipoyl dehydrogenase: Lacal_2231, Lacal_2688; 2-oxoisovalerate dehydrogenase E1 component: Lacal_1630, Lacal_2539.
  Oxaloacetate <=> L-Aspartate. L-Aspartate + 2-Oxoglutarate <=> Oxaloacetate + L-Glutamate (R00355, EC 2.6.1.1). Catalysed by aspartate aminotransferase: Lacal_0518, Lacal_1435.
  alpha-Isopropylmalate => (2R,3S)-3-Isopropylmalate. (2R,3S)-3-Isopropylmalate <=> alpha-Isopropylmalate (R10170, EC 4.2.1.33). Catalysed by 3-isopropylmalate/(R)-2-methylmalate dehydratase large subunit: Lacal_0596; 3-isopropylmalate/(R)-2-methylmalate dehydratase small subunit: Lacal_0597.
  (2R,3S)-3-Isopropylmalate => 4-Methyl-2-oxopentanoate. (2R,3S)-3-Isopropylmalate + NAD+ <=> 4-Methyl-2-oxopentanoate + CO2 + NADH + H+ (R10052, EC 1.1.1.85). Catalysed by 3-isopropylmalate dehydrogenase: Lacal_0598.
  4-Methyl-2-oxopentanoate <=> L-Leucine. L-Leucine + 2-Oxoglutarate <=> 4-Methyl-2-oxopentanoate + L-Glutamate (R01090, EC 2.6.1.42). Catalysed by branched-chain amino acid aminotransferase: Lacal_0261, Lacal_1629, Lacal_2147.
  4-Methyl-2-oxopentanoate => 3-Methylbutanoyl-CoA. 4-Methyl-2-oxopentanoate + CoA + NAD+ <=> 3-Methylbutanoyl-CoA + CO2 + NADH + H+ (R01651, EC 1.2.1.25). Catalysed by dihydrolipoyl dehydrogenase: Lacal_2231, Lacal_2688; 2-oxoisovalerate dehydrogenase E1 component: Lacal_1630, Lacal_2539.
  2-(2'-Methylthio)ethylmalic acid <=> 3-(2'-Methylthio)ethylmalic acid (R08620, EC 4.2.1.170). Catalysed by 3-isopropylmalate/(R)-2-methylmalate dehydratase large subunit: Lacal_0596.
  Links 2-Oxo-5-methylthiopentanoic acid and Homomethionine. 2-Oxo-5-methylthiopentanoic acid + L-Amino acid <=> Homomethionine + 2-Oxo acid (R08622, EC 2.6.1.-). Catalysed by branched-chain amino acid aminotransferase: Lacal_0261, Lacal_1629, Lacal_2147.
  2-(3'-Methylthio)propylmalic acid <=> 3-(3'-Methylthio)propylmalic acid (R08624, EC 4.2.1.170). Catalysed by 3-isopropylmalate/(R)-2-methylmalate dehydratase large subunit: Lacal_0596.
  Links 2-Oxo-6-methylthiohexanoic acid and Dihomomethionine. 2-Oxo-6-methylthiohexanoic acid + L-Amino acid <=> Dihomomethionine + 2-Oxo acid (R08626, EC 2.6.1.-). Catalysed by branched-chain amino acid aminotransferase: Lacal_0261, Lacal_1629, Lacal_2147.
  2-(4'-Methylthio)butylmalic acid <=> 3-(4'-Methylthio)butylmalic acid (R08628, EC 4.2.1.170). Catalysed by 3-isopropylmalate/(R)-2-methylmalate dehydratase large subunit: Lacal_0596.
  2-(5'-Methylthio)pentylmalic acid <=> 3-(5'-Methylthio)pentylmalic acid (R08634, EC 4.2.1.170). Catalysed by 3-isopropylmalate/(R)-2-methylmalate dehydratase large subunit: Lacal_0596.
  2-(6'-Methylthio)hexylmalic acid <=> 3-(6'-Methylthio)hexylmalic acid (R08641, EC 4.2.1.170). Catalysed by 3-isopropylmalate/(R)-2-methylmalate dehydratase large subunit: Lacal_0596.
  2-(7'-Methylthio)heptylmalic acid <=> 3-(7'-Methylthio)heptylmalic acid (R08645, EC 4.2.1.170). Catalysed by 3-isopropylmalate/(R)-2-methylmalate dehydratase large subunit: Lacal_0596.

Modules complete in this genome:
  Valine/isoleucine biosynthesis, pyruvate => valine / 2-oxobutanoate => isoleucine (M00019)
  Citrate cycle, first carbon oxidation, oxaloacetate => 2-oxoglutarate (M00010)
  Citrate cycle, second carbon oxidation, 2-oxoglutarate => oxaloacetate (M00011)
  Leucine biosynthesis, 2-oxoisovalerate => 2-oxoisocaproate (M00432)
  Pyruvate oxidation, pyruvate => acetyl-CoA (M00307)
